One subsystem of Lactobacillus collinoides DSM 20515 = JCM 1123 (Tjmoutinho/Lactobacillus), a genome-scale metabolic model of Secundilactobacillus collinoides DSM 20515 = JCM 1123: 13 reactions and 5 genes.
The model file names no subsystems; reactions are grouped by the subsystem or pathway that their identifiers have in BiGG, VMH, KEGG or MetaCyc, so a group may be only a fragment of its pathway.

reaction | equation | compartment | EC | gene rule | PMID
(S)-3-Hydroxyhexadecanoyl-CoA:NAD+ oxidoreductase | NAD + (S)-3-Hydroxyhexadecanoyl-CoA ⇌ NADH + H+ + 3-Oxopalmitoyl-CoA | cytosol | 1.1.1.211, 1.1.1.35 | (1423733_._4_._peg_._1473 or 1423733_._4_._peg_._1799 or 1423733_._4_._peg_._2696 or 1423733_._4_._peg_._3340) or (1423733_._4_._peg_._1473 or 1423733_._4_._peg_._1799 or 1423733_._4_._peg_._2696 or 1423733_._4_._peg_._3340) | -
myristoyl-CoA:acetylCoA C-myristoyltransferase | Acetyl-CoA + Myristoyl-CoA ⇌ CoA + 3-Oxopalmitoyl-CoA | cytosol | 2.3.1.155, 2.3.1.16 | 1423733_._4_._peg_._2206 | -
Hexanoyl-CoA:acetyl-CoA C-acyltransferase | Acetyl-CoA + Hexanoyl-CoA ⇌ CoA + 3-Oxooctanoyl-CoA | cytosol | 2.3.1.16 | 1423733_._4_._peg_._2206 | -
(S)-Hydroxyoctanoyl-CoA:NAD+ oxidoreductase | NAD + (S)-Hydroxyoctanoyl-CoA ⇌ NADH + H+ + 3-Oxooctanoyl-CoA | cytosol | 1.1.1.211, 1.1.1.35 | (1423733_._4_._peg_._1473 or 1423733_._4_._peg_._1799 or 1423733_._4_._peg_._2696 or 1423733_._4_._peg_._3340) or (1423733_._4_._peg_._1473 or 1423733_._4_._peg_._1799 or 1423733_._4_._peg_._2696 or 1423733_._4_._peg_._3340) | -
(S)-3-Hydroxytetradecanoyl-CoA:NAD+ oxidoreductase | NAD + (S)-3-Hydroxytetradecanoyl-CoA ⇌ NADH + H+ + 3-Oxotetradecanoyl-CoA | cytosol | 1.1.1.211, 1.1.1.35 | (1423733_._4_._peg_._1473 or 1423733_._4_._peg_._1799 or 1423733_._4_._peg_._2696 or 1423733_._4_._peg_._3340) or (1423733_._4_._peg_._1473 or 1423733_._4_._peg_._1799 or 1423733_._4_._peg_._2696 or 1423733_._4_._peg_._3340) | -
Lauroyl-CoA:acetyl-CoA C-acyltransferase | Acetyl-CoA + Lauroyl-CoA ⇌ CoA + 3-Oxotetradecanoyl-CoA | cytosol | 2.3.1.16 | 1423733_._4_._peg_._2206 | -
(S)-Hydroxydecanoyl-CoA:NAD+ oxidoreductase | NAD + (S)-Hydroxydecanoyl-CoA ⇌ NADH + H+ + 3-Oxodecanoyl-CoA | cytosol | 1.1.1.211, 1.1.1.35 | (1423733_._4_._peg_._1473 or 1423733_._4_._peg_._1799 or 1423733_._4_._peg_._2696 or 1423733_._4_._peg_._3340) or (1423733_._4_._peg_._1473 or 1423733_._4_._peg_._1799 or 1423733_._4_._peg_._2696 or 1423733_._4_._peg_._3340) | -
Octanoyl-CoA:acetyl-CoA C-acyltransferase | Acetyl-CoA + Octanoyl-CoA ⇌ CoA + 3-Oxodecanoyl-CoA | cytosol | 2.3.1.16 | 1423733_._4_._peg_._2206 | -
Decanoyl-CoA:acetyl-CoA C-acyltransferase | Acetyl-CoA + Decanoyl-CoA ⇌ CoA + 3-Oxododecanoyl-CoA | cytosol | 2.3.1.16 | 1423733_._4_._peg_._2206 | -
(S)-3-Hydroxydodecanoyl-CoA:NAD+ oxidoreductase | NAD + (S)-3-Hydroxydodecanoyl-CoA ⇌ NADH + H+ + 3-Oxododecanoyl-CoA | cytosol | 1.1.1.211, 1.1.1.35 | (1423733_._4_._peg_._1473 or 1423733_._4_._peg_._1799 or 1423733_._4_._peg_._2696 or 1423733_._4_._peg_._3340) or (1423733_._4_._peg_._1473 or 1423733_._4_._peg_._1799 or 1423733_._4_._peg_._2696 or 1423733_._4_._peg_._3340) | -
(3S)-3-Hydroxyacyl-CoA:NAD+ oxidoreductase | NAD + (S)-3-Hydroxyacyl-CoA ⇌ NADH + H+ + 3-Oxoacyl-CoA | cytosol | 1.1.1.-, 1.1.1.211, 1.1.1.35 | 1423733_._4_._peg_._1473 or 1423733_._4_._peg_._1799 or 1423733_._4_._peg_._2696 or 1423733_._4_._peg_._3340 | -
(S)-Hydroxyhexanoyl-CoA:NAD+ oxidoreductase | NAD + (S)-Hydroxyhexanoyl-CoA ⇌ NADH + H+ + 3-Oxohexanoyl-CoA | cytosol | 1.1.1.211, 1.1.1.35 | (1423733_._4_._peg_._1473 or 1423733_._4_._peg_._1799 or 1423733_._4_._peg_._2696 or 1423733_._4_._peg_._3340) or (1423733_._4_._peg_._1473 or 1423733_._4_._peg_._1799 or 1423733_._4_._peg_._2696 or 1423733_._4_._peg_._3340) | -
butanoyl-CoA:acetyl-CoA C-butanoyltransferase | Acetyl-CoA + Butyryl-CoA ⇌ CoA + 3-Oxohexanoyl-CoA | cytosol | 2.3.1.16, 2.3.1.9 | 1423733_._4_._peg_._2206 or 1423733_._4_._peg_._2206 | -

Genes: 1423733_._4_._peg_._1473, 1423733_._4_._peg_._1799, 1423733_._4_._peg_._2696, 1423733_._4_._peg_._3340, 1423733_._4_._peg_._2206

Subsystem: Fatty acid elongation